A KEGG organism pathway
Organism: Citrobacter sp. Y3 (Prokaryotes > Bacteria > Enterobacteria > Citrobacter)
Derived from the reference map by orthology, which does not show that the pathway is active here.
Only part of this genome's gene assignments is listed here.

Genes
wecA (HAP28_24915): UDP-GlcNAc:undecaprenyl-phosphate/decaprenyl-phosphate GlcNAc-1-phosphate transferase [K02851; EC 2.7.8.33, 2.7.8.35]

Name of this pathway: O-Antigen repeat unit biosynthesis - Citrobacter sp. Y3
KEGG pathway ciy00542
Class: Metabolism > Glycan biosynthesis and metabolism
